A KEGG organism pathway
Organism: Escherichia coli O6:K2:H1 CFT073 (UPEC) (Prokaryotes > Bacteria > Enterobacteria > Escherichia)
The steps and any description are KEGG's general ones. This genome's genes are matched to them by orthology.

[Reaction sequence 1]
Step 1: D-Fructose 6-phosphate => D-Glucosamine 6-phosphate. L-Glutamine + D-Fructose 6-phosphate <=> L-Glutamate + D-Glucosamine 6-phosphate (R00768, EC 2.6.1.16). Catalysed by glutamine---fructose-6-phosphate transaminase (isomerizing): glmS (c4654).
Step 2: D-Glucosamine 6-phosphate => alpha-D-Glucosamine 1-phosphate. alpha-D-Glucosamine 1-phosphate <=> D-Glucosamine 6-phosphate (R02060, EC 5.4.2.10). Catalysed by phosphoglucosamine mutase: mrsA (c3932).
Step 3: alpha-D-Glucosamine 1-phosphate => N-Acetyl-alpha-D-glucosamine 1-phosphate. Acetyl-CoA + alpha-D-Glucosamine 1-phosphate <=> CoA + N-Acetyl-alpha-D-glucosamine 1-phosphate (R05332, EC 2.3.1.157). Catalysed by bifunctional UDP-N-acetylglucosamine pyrophosphorylase / glucosamine-1-phosphate N-acetyltransferase: glmU (c4655).
Step 4: N-Acetyl-alpha-D-glucosamine 1-phosphate => UDP-N-acetyl-alpha-D-glucosamine. UTP + N-Acetyl-alpha-D-glucosamine 1-phosphate <=> Diphosphate + UDP-N-acetyl-alpha-D-glucosamine (R00416, EC 2.7.7.23). Catalysed by bifunctional UDP-N-acetylglucosamine pyrophosphorylase / glucosamine-1-phosphate N-acetyltransferase: glmU.
Step 5: UDP-N-acetyl-alpha-D-glucosamine => UDP-N-acetyl-3-(1-carboxyvinyl)-D-glucosamine. Phosphoenolpyruvate + UDP-N-acetyl-alpha-D-glucosamine <=> UDP-N-acetyl-3-(1-carboxyvinyl)-D-glucosamine + Orthophosphate (R00660, EC 2.5.1.7). Catalysed by UDP-N-acetylglucosamine 1-carboxyvinyltransferase: murA (c3947).
Step 6: UDP-N-acetyl-3-(1-carboxyvinyl)-D-glucosamine => UDP-N-acetylmuramate. UDP-N-acetylmuramate + NAD+ <=> UDP-N-acetyl-3-(1-carboxyvinyl)-D-glucosamine + NADH + H+ (R03191, EC 1.3.1.98). Catalysed by UDP-N-acetylmuramate dehydrogenase: murB (c4931). Alternatively: UDP-N-acetylmuramate + NADP+ <=> UDP-N-acetyl-3-(1-carboxyvinyl)-D-glucosamine + NADPH + H+ (R03192, EC 1.3.1.98). Catalysed by UDP-N-acetylmuramate dehydrogenase: murB.

[Reaction sequence 2]
Step 1: Sedoheptulose 7-phosphate <=> D-glycero-beta-D-manno-Heptose 7-phosphate (R05645, EC 5.3.1.28). Catalysed by D-sedoheptulose 7-phosphate isomerase: gmhA (c0372).
Step 2: D-glycero-beta-D-manno-Heptose 7-phosphate => D-glycero-beta-D-manno-Heptose 1,7-bisphosphate. ATP + D-glycero-beta-D-manno-Heptose 7-phosphate <=> ADP + D-glycero-beta-D-manno-Heptose 1,7-bisphosphate (R05646, EC 2.7.1.167). Catalysed by D-beta-D-heptose 7-phosphate kinase / D-beta-D-heptose 1-phosphate adenosyltransferase: c3800.
Step 3: D-glycero-beta-D-manno-Heptose 1,7-bisphosphate => D-glycero-beta-D-manno-Heptose 1-phosphate. D-glycero-beta-D-manno-Heptose 1,7-bisphosphate + H2O <=> D-glycero-beta-D-manno-Heptose 1-phosphate + Orthophosphate (R05647, EC 3.1.3.82). Catalysed by D-glycero-D-manno-heptose 1,7-bisphosphate phosphatase: yaeD (c0241).
Step 4: D-glycero-beta-D-manno-Heptose 1-phosphate => ADP-D-glycero-beta-D-manno-heptose. ATP + D-glycero-beta-D-manno-Heptose 1-phosphate <=> Diphosphate + ADP-D-glycero-beta-D-manno-heptose (R05644, EC 2.7.7.70). Catalysed by D-beta-D-heptose 7-phosphate kinase / D-beta-D-heptose 1-phosphate adenosyltransferase: c3800.
Step 5: ADP-D-glycero-beta-D-manno-heptose <=> ADP-L-glycero-beta-D-manno-heptose (R05176, EC 5.1.3.20). Catalysed by ADP-L-glycero-D-manno-heptose 6-epimerase: rfaD (c4445).

[Reaction sequence 3]
Step 1: D-Ribulose 5-phosphate => D-Arabinose 5-phosphate. D-Arabinose 5-phosphate <=> D-Ribulose 5-phosphate (R01530, EC 5.3.1.13). Catalysed by arabinose-5-phosphate isomerase: c3406, c3686, c3957.
Step 2: D-Arabinose 5-phosphate => 3-Deoxy-D-manno-octulosonate 8-phosphate. 3-Deoxy-D-manno-octulosonate 8-phosphate + Orthophosphate <=> Phosphoenolpyruvate + D-Arabinose 5-phosphate + H2O (R03254, EC 2.5.1.55). Catalysed by 2-dehydro-3-deoxyphosphooctonate aldolase (KDO 8-P synthase): kdsA (c1674).
Step 3: 3-Deoxy-D-manno-octulosonate 8-phosphate => 3-Deoxy-D-manno-octulosonate. 3-Deoxy-D-manno-octulosonate 8-phosphate + H2O <=> 3-Deoxy-D-manno-octulosonate + Orthophosphate (R03350, EC 3.1.3.45). Catalysed by 3-deoxy-D-manno-octulosonate 8-phosphate phosphatase (KDO 8-P phosphatase): yrbI (c3958).
Step 4: 3-Deoxy-D-manno-octulosonate => CMP-3-deoxy-D-manno-octulosonate. CTP + 3-Deoxy-D-manno-octulosonate <=> Diphosphate + CMP-3-deoxy-D-manno-octulosonate (R03351, EC 2.7.7.38). Catalysed by 3-deoxy-manno-octulosonate cytidylyltransferase (CMP-KDO synthetase): kdsB (c1059), c3689.

[Reaction sequence 4]
Step 1: UDP-glucose => UDP-glucuronate. UDP-glucose + H2O + 2 NAD+ <=> UDP-glucuronate + 2 NADH + 2 H+ (R00286, EC 1.1.1.22). Catalysed by UDPglucose 6-dehydrogenase: ugd (c2555).
Step 2: UDP-glucuronate => UDP-L-Ara4O. UDP-glucuronate + NAD+ <=> UDP-L-Ara4O + CO2 + NADH + H+ (R07658, EC 1.1.1.305). Catalysed by UDP-4-amino-4-deoxy-L-arabinose formyltransferase / UDP-glucuronic acid dehydrogenase (UDP-4-keto-hexauronic acid decarboxylating): yfbG (c2797).
Step 3: UDP-L-Ara4O => UDP-L-Ara4N. UDP-L-Ara4O + L-Glutamate <=> UDP-L-Ara4N + 2-Oxoglutarate (R07659, EC 2.6.1.87). Catalysed by UDP-4-amino-4-deoxy-L-arabinose-oxoglutarate aminotransferase: yfbE (c2795).
Step 4: UDP-L-Ara4N => UDP-L-Ara4FN. 10-Formyltetrahydrofolate + UDP-L-Ara4N <=> Tetrahydrofolate + UDP-L-Ara4FN (R07660, EC 2.1.2.13). Catalysed by UDP-4-amino-4-deoxy-L-arabinose formyltransferase / UDP-glucuronic acid dehydrogenase (UDP-4-keto-hexauronic acid decarboxylating): yfbG.
Step 5: UDP-L-Ara4FN => Undecaprenyl phosphate alpha-L-Ara4FN. UDP-L-Ara4FN + di-trans,poly-cis-Undecaprenyl phosphate <=> Undecaprenyl phosphate alpha-L-Ara4FN + UDP (R07661, EC 2.4.2.53). Catalysed by undecaprenyl-phosphate 4-deoxy-4-formamido-L-arabinose transferase: c2796.
Step 6: Undecaprenyl phosphate alpha-L-Ara4FN => Undecaprenyl phosphate alpha-L-Ara4N. Undecaprenyl phosphate alpha-L-Ara4FN + H2O <=> Undecaprenyl phosphate alpha-L-Ara4N + Formate (R07662, EC 3.5.1.-). Catalysed by undecaprenyl phosphate-alpha-L-ara4FN deformylase: yfbH (c2798).

[Reaction sequence 5]
Step 1: D-Glucose 1-phosphate => dTDP-glucose. dTTP + D-Glucose 1-phosphate <=> Diphosphate + dTDP-glucose (R02328, EC 2.7.7.24). Catalysed by glucose-1-phosphate thymidylyltransferase: rffH (c4709).
Step 2: dTDP-glucose => dTDP-4-oxo-6-deoxy-D-glucose. dTDP-glucose <=> dTDP-4-oxo-6-deoxy-D-glucose + H2O (R06513, EC 4.2.1.46). Catalysed by dTDP-glucose 4,6-dehydratase: rffG (c4708).
Step 3: dTDP-4-oxo-6-deoxy-D-glucose => dTDP-4-amino-4,6-dideoxy-D-galactose. dTDP-4-amino-4,6-dideoxy-D-galactose + 2-Oxoglutarate <=> dTDP-4-oxo-6-deoxy-D-glucose + L-Glutamate (R04438, EC 2.6.1.59). Catalysed by dTDP-4-amino-4,6-dideoxygalactose transaminase: wecE (c4711).
Step 4: dTDP-4-amino-4,6-dideoxy-D-galactose => dTDP-4-acetamido-4,6-dideoxy-alpha-D-galactose. Acetyl-CoA + dTDP-4-amino-4,6-dideoxy-D-galactose <=> CoA + dTDP-4-acetamido-4,6-dideoxy-alpha-D-galactose (R10142, EC 2.3.1.210). Catalysed by dTDP-4-amino-4,6-dideoxy-D-galactose acyltransferase: wecD (c4710).

[Reaction sequence 6]
Step 1: alpha-D-Glucose => alpha-D-Glucose 6-phosphate. ATP + alpha-D-Glucose <=> ADP + alpha-D-Glucose 6-phosphate (R01786, EC 2.7.1.2). Catalysed by glucokinase: glk (c2927).
Step 2: alpha-D-Glucose 6-phosphate => D-Glucose 1-phosphate. D-Glucose 1-phosphate <=> alpha-D-Glucose 6-phosphate (R00959, EC 5.4.2.2). Catalysed by phosphoglucomutase: pgm (c0775).
Step 3: D-Glucose 1-phosphate => UDP-glucose. UTP + D-Glucose 1-phosphate <=> Diphosphate + UDP-glucose (R00289, EC 2.7.7.9). Catalysed by UTP--glucose-1-phosphate uridylyltransferase: galU (c1700), galF (c2567).

[Reaction sequence 7]
Step 1: D-Fructose 6-phosphate <=> D-Mannose 6-phosphate. D-Mannose 6-phosphate <=> D-Fructose 6-phosphate (R00772, EC 5.3.1.8). Catalysed by mannose-6-phosphate isomerase: manA (c2005).
Step 2: D-Mannose 6-phosphate <=> D-Mannose 1-phosphate (R01818, EC 5.4.2.8). Catalysed by phosphomannomutase: manB (c2557), cpsG (c2573).
Step 3: D-Mannose 1-phosphate => GDP-mannose. GTP + D-Mannose 1-phosphate <=> Diphosphate + GDP-mannose (R00885, EC 2.7.7.13). Catalysed by mannose-1-phosphate guanylyltransferase: c2558, cpsB (c2575).

[Reaction sequence 8]
Step 1: alpha-D-Galactose => alpha-D-Galactose 1-phosphate. ATP + alpha-D-Galactose <=> ADP + alpha-D-Galactose 1-phosphate (R01092, EC 2.7.1.6). Catalysed by galactokinase: galK (c0833).
Step 2: alpha-D-Galactose 1-phosphate => UDP-alpha-D-galactose. UDP-glucose + alpha-D-Galactose 1-phosphate <=> D-Glucose 1-phosphate + UDP-alpha-D-galactose (R00955, EC 2.7.7.12). Catalysed by UDPglucose--hexose-1-phosphate uridylyltransferase: galT (c0834).

[Reaction sequence 9]
Step 1: GDP-mannose => GDP-4-dehydro-6-deoxy-D-mannose. GDP-mannose <=> GDP-4-dehydro-6-deoxy-D-mannose + H2O (R00888, EC 4.2.1.47). Catalysed by GDPmannose 4,6-dehydratase: gmd (c2579).
Step 2: GDP-4-dehydro-6-deoxy-D-mannose => GDP-L-fucose. GDP-L-fucose + NADP+ <=> GDP-4-dehydro-6-deoxy-D-mannose + NADPH + H+ (R05692, EC 1.1.1.271). Catalysed by GDP-L-fucose synthase: wcaG (c2578).

[Reaction sequence 10]
Step 1: UDP-N-acetyl-alpha-D-glucosamine <=> UDP-N-acetyl-D-mannosamine (R00420, EC 5.1.3.14). Catalysed by UDP-N-acetylglucosamine 2-epimerase (non-hydrolysing): wecB (c4706).
Step 2: UDP-N-acetyl-D-mannosamine => UDP-N-acetyl-D-mannosaminouronate. UDP-N-acetyl-D-mannosamine + 2 NAD+ + H2O <=> UDP-N-acetyl-D-mannosaminouronate + 2 NADH + 2 H+ (R03317, EC 1.1.1.336). Catalysed by UDP-N-acetyl-D-mannosaminuronic acid dehydrogenase: wecC (c4707).

[Reaction sequence 11 (genes listed for only part of it)]
Step 1: Sedoheptulose 7-phosphate <=> D-glycero-alpha-D-manno-Heptose 7-phosphate (R09769, EC 5.3.1.28). Catalysed by D-sedoheptulose 7-phosphate isomerase: gmhA.
Step 2: D-glycero-alpha-D-manno-Heptose 7-phosphate => D-glycero-alpha-D-manno-Heptose 1,7-bisphosphate. Reaction R09770. No gene is listed for this step.
Step 3: D-glycero-alpha-D-manno-Heptose 1,7-bisphosphate => D-glycero-alpha-D-manno-Heptose 1-phosphate. D-glycero-alpha-D-manno-Heptose 1,7-bisphosphate + H2O <=> D-glycero-alpha-D-manno-Heptose 1-phosphate + Orthophosphate (R09771, EC 3.1.3.83). Catalysed by D-glycero-D-manno-heptose 1,7-bisphosphate phosphatase: yaeD.
Step 4: D-glycero-alpha-D-manno-Heptose 1-phosphate => GDP-D-glycero-alpha-D-manno-heptose. Reaction R09772. No gene is listed for this step.

[Further reactions]
  1,6-Anhydro-N-acetyl-beta-muramate => N-Acetylmuramic acid 6-phosphate. ATP + 1,6-Anhydro-N-acetyl-beta-muramate + H2O <=> ADP + N-Acetylmuramic acid 6-phosphate (R12755, EC 2.7.1.170). Catalysed by anhydro-N-acetylmuramic acid kinase: ydhH (c2032).
  UDP-glucose <=> UDP-alpha-D-galactose (R00291, EC 5.1.3.2). Catalysed by UDP-glucose 4-epimerase: galE (c0835), c2560.
  D-Glucose 1-phosphate => ADP-glucose. ATP + D-Glucose 1-phosphate <=> Diphosphate + ADP-glucose (R00948, EC 2.7.7.27). Catalysed by glucose-1-phosphate adenylyltransferase: glgC (c4217).
  alpha-D-Glucose 6-phosphate <=> D-Fructose 6-phosphate (R13199, EC 5.3.1.9). Catalysed by glucose-6-phosphate isomerase: pgi (c4991).
  D-Fructose => D-Fructose 6-phosphate. ATP + D-Fructose <=> ADP + D-Fructose 6-phosphate (R00760, EC 2.7.1.4). Catalysed by fructokinase: c0503, c4482.

Name of this pathway: Biosynthesis of nucleotide sugars - Escherichia coli O6:K2:H1 CFT073 (UPEC)
KEGG pathway ecc01250
Class: Pathway map

[Modules complete in this genome]
  CMP-KDO biosynthesis, ribulose-5P => CMP-KDO (M00063)
  ADP-LDmanHep biosynthesis, sedoheptulose-7P => ADP-LDmanHep (M00064)
  UDP-Glc biosynthesis, Glc => UDP-Glc (M00549)
  Und-P-alpha-L-Ara4N biosynthesis, UDP-Glc => UDP-L-Ara4FN => Und-P-alpha-L-Ara4N (M00761)
  UDP-Gal biosynthesis, Gal => UDP-Gal (M00554)
  UDP-GlcNAc biosynthesis, prokaryotes, Fru-6P => UDP-GlcNAc (M00909)
  UDP-MurNAc biosynthesis, Fru-6P => UDP-MurNAc (M00995)
  GDP-L-Fuc biosynthesis, GDP-Man => GDP-L-Fuc (M01016)
  UDP-ManNAcA biosynthesis, UDP-GlcNAc => UDP-ManNAcA (M01014)
  dTDP-D-Fuc4NAc biosynthesis, Glc-1P => dTDP-D-Fuc4NAc (M01025)
  GDP-Man biosynthesis, Fru-6P => GDP-Man (M01000)
